SRR9222180.asm1 (Gibbons-Lab/2021_microbiome_course_data): Cell Envelope Biosynthesis, Cellulose Metabolism
Organism: an organism or community that the file does not name
3 reactions and 3 genes.
The model file names no subsystems; reactions are grouped by the subsystem or pathway that their identifiers have in BiGG, VMH, KEGG or MetaCyc, so a group may be only a fragment of its pathway.

1. Cellulose synthase  UDP forming
   H2O [cytosol] + 4 UDPglucose [cytosol] -> Cellulose (n=4 repeating units) [periplasm] + 4 H+ [cytosol] + 4 UDP [cytosol]
   Genes: k141_403_37 and k141_403_38

2. Endo 1 4 D glucanase cellolose
   Cellulose (n=4 repeating units) + H2O -> 2 Cellobiose  (periplasm)
   Genes: k141_403_39

3. Beta glucosidase  periplasmic
   Cellobiose + H2O -> 2 D-Glucose  (periplasm)